One subsystem of Lactobacillus casei 5b (Tjmoutinho/Lactobacillus), a genome-scale metabolic model of Lacticaseibacillus casei 5b: 8 reactions and 6 genes.
The model file names no subsystems; reactions are grouped by the subsystem or pathway that their identifiers have in BiGG, VMH, KEGG or MetaCyc, so a group may be only a fragment of its pathway.

1. Acetyl-L,L-diaminopimelate aminotransferase, EC 2.6.1.-
   2-Oxoglutarate + N-acetyl-LL-2,6-diaminopimelate ⇌ L-Glutamate + L-2-Acetamido-6-oxopimelate  (cytosol)
   Genes: 1378069_._5_._peg_._1581 or 1378069_._5_._peg_._2303

2. Acetyl-CoA:L-2,3,4,5-tetrahydrodipicolinate N2-acetyltransferase, EC 2.3.1.89
   H2O + Acetyl-CoA + tetrahydrodipicolinate ⇌ CoA + L-2-Acetamido-6-oxopimelate  (cytosol)
   Genes: 1378069_._5_._peg_._1650

3. N6-Acetyl-LL-2,6-diaminoheptanedioate amidohydrolase, EC 3.5.1.47
   H2O + N-acetyl-LL-2,6-diaminopimelate ⇌ Acetate + LL-2,6-Diaminopimelate  (cytosol)
   Genes: 1378069_._5_._peg_._1649

4. LL-2,6-Diaminoheptanedioate 2-epimerase, EC 5.1.1.7
   LL-2,6-Diaminopimelate ⇌ meso-2,6-Diaminopimelate  (cytosol)
   Genes: 1378069_._5_._peg_._1653

5. meso-2,6-diaminoheptanedioate carboxy-lyase (L-lysine-forming), EC 4.1.1.20
   H+ + meso-2,6-Diaminopimelate ⇌ CO2 + L-Lysine  (cytosol)
   Genes: 1378069_._5_._peg_._1651

6. UDP-N-acetylmuramoyl-L-alanyl-D-glutamate:(L)-meso-2,6-diaminoheptanedioate gamma-ligase (ADP-forming), EC 6.3.2.13
   ATP + meso-2,6-Diaminopimelate + UDP-N-acetylmuramoyl-L-alanyl-D-glutamate → ADP + Phosphate + H+ + UDP-N-acetylmuramoyl-L-alanyl-D-gamma-glutamyl-meso-2-6-diaminopimelate  (cytosol)

7. UDP-N-acetylmuramoyl-L-alanyl-D-glutamyl-meso-2,6-diaminoheptanedioate:D-alanyl-D-alanine ligase(ADP-forming), EC 6.3.2.10, 6.3.2.15
   ATP + Ala-Ala + UDP-N-acetylmuramoyl-L-alanyl-D-gamma-glutamyl-meso-2-6-diaminopimelate → ADP + Phosphate + H+ + UDP-N-acetylmuramoyl-L-alanyl-D-glutamyl-6-carboxy-L-lysyl-D-alanyl- D-alanine  (cytosol)

8. rxn03012, EC 3.5.99.-
   L-2-Amino-6-oxopimelate → H2O + H+ + tetrahydrodipicolinate  (cytosol)

Subsystem: Lysine biosynthesis